One subsystem of iHsaEC21 (MSBIDynamics/HMPV-Host-VBOF), a genome-scale metabolic model of an organism or community that the file does not name: 7 reactions and 4 genes.
The model file names no subsystems; reactions are grouped by the subsystem or pathway that their identifiers have in BiGG, VMH, KEGG or MetaCyc, so a group may be only a fragment of its pathway.

- NADPH + a 3-oxodecanoyl-[acp] + H+ <=> a (3R)-3-hydroxydecanoyl-[acp] + NADP+ in the CCO-CYTOSOL. RXN-9528 (EC 1.1.1.100), encoded by CBR4 [HS07256] and HSD17B8 [HS03575].
- NADPH + a 3-oxohexanoyl-[acp] + H+ <=> a (3R)-3-hydroxyhexanoyl-[acp] + NADP+ in the CCO-CYTOSOL. RXN-9518 (EC 1.1.1.100), encoded by CBR4 [HS07256] and HSD17B8 [HS03575] and NDUFAB1 [HS00112].
- NADPH + a 3-oxooctanoyl-[acp] + H+ <=> a (3R)-3-hydroxyoctanoyl-[acp] + NADP+ in the CCO-CYTOSOL. RXN-9524 (EC 1.1.1.100), encoded by CBR4 [HS07256] and HSD17B8 [HS03575] and NDUFAB1 [HS00112].
- NADPH + a 3-oxotetradecanoyl-[acp] + H+ <=> a (3R)-3-hydroxytetradecanoyl-[acp] + NADP+ in the CCO-CYTOSOL. RXN-9536 (EC 1.1.1.100), encoded by CBR4 [HS07256] and HSD17B8 [HS03575] and NDUFAB1 [HS00112].
- an acetoacetyl-[acp] + NADPH + H+ <=> a (3R)-3-hydroxybutanoyl-[acp] + NADP+ in the CCO-CYTOSOL. RXN-9514 (EC 1.1.1.100), encoded by CBR4 [HS07256] and HSD17B8 [HS03575] and NDUFAB1 [HS00112].
- NADPH + a 3-oxododecanoyl-[acp] + H+ <=> a (3R)-3-hydroxydodecanoyl-[acp] + NADP+ in the CCO-CYTOSOL. RXN-9532 (EC 1.1.1.100), encoded by CBR4 [HS07256] and HSD17B8 [HS03575] and NDUFAB1 [HS00112].
- a malonyl-[acp] + a myristoyl-[acp] + H+ <=> a soluble [acyl-carrier protein] + CO2 + a 3-oxohexadecanoyl-[acp] in the CCO-CYTOSOL. RXN-9539 (EC 2.3.1.179, 2.3.1.41), encoded by OXSM [HS07707] and NDUFAB1 [HS00112].

Subsystem: superpathway of fatty acid biosynthesis II (plant)